One subsystem of EMBL GEMs Tannerella forsythia 92A2, a genome-scale metabolic model of Tannerella forsythia 92A2: 4 reactions and 6 genes.
The model file names no subsystems; reactions are grouped by the subsystem or pathway that their identifiers have in BiGG, VMH, KEGG or MetaCyc, so a group may be only a fragment of its pathway.

1. Cytochrome oxidase bd (ubiquinol-8: 2 protons) (periplasm)
   2 H+ [cytosol] + 0.5 O2 [cytosol] + Ubiquinol-8 [cytosol] → H2O [cytosol] + Ubiquinone-8 [cytosol] + 2 H+ [periplasm]
   Genes: BFO_RS07795 and BFO_RS07800

2. L-Lactate dehydrogenase (ubiquinone), EC 1.1.2.3
   L-Lactate + Ubiquinone-8 → Pyruvate + Ubiquinol-8  (cytosol)

3. NADPH Quinone Reductase (Ubiquinone-8)
   H+ + NADPH + Ubiquinone-8 → NADP+ + Ubiquinol-8  (cytosol)
   Genes: BFO_RS00505

4. Thioredoxin reductase (NADPH), EC 1.8.1.9
   H+ + NADPH + Oxidized thioredoxin → NADP+ + Reduced thioredoxin  (cytosol)
   Genes: WP_014225065.1 or trxB or (trxA and trxB) or (WP_014225065.1 and trxB)

Genes: BFO_RS07795, BFO_RS07800, BFO_RS00505, WP_014225065.1, trxB, trxA

Subsystem: Oxidative Phosphorylation